Organism: Saccharomyces cerevisiae
Category: Metabolite Pathway / Metabolic

Steps
1. Hydrogen Ion + Glycerone phosphate + NADPH => NADP + Glycerol 3-phosphate
2. (2E)-Hexadecenoyl-CoA + Glycerol 3-phosphate => Coenzyme A + 1-palmitoylglycerol 3-phosphate; catalysed by Glycerol-3-phosphate O-acyltransferase (GPT2, SCT1)
3. Palmityl-CoA + 1-palmitoylglycerol 3-phosphate => Coenzyme A + PA(10:0/18:1(9Z)); catalysed by oleoyl-CoA: lysophosphatidate acyltransferase (LOA1, ALE1, TGL4, SLC1, TGL5)
4. Transport: PA(10:0/18:1(9Z)) [Mitochondrial Outer Membrane] => PA(10:0/18:1(9Z)) [Inner Membrane]; transporter: Ups1/Mdm35p heterodimer (UPS1, MDM35)
5. Transport: PA(10:0/18:1(9Z)) [Endoplasmic Reticulum] => PA(10:0/18:1(9Z)) [Mitochondrial Outer Membrane]; transporter: ERMES COMPLEX (MMM1, MDM12, MDM10, MDM34)
6. Cytidine triphosphate + Hydrogen Ion + PA(10:0/18:1(9Z)) => CDP-DG(10:0/18:1(9Z)) + Pyrophosphate; catalysed by Phosphatidate cytidylyltransferase (CDS1, TAM41); EC 2.7.7.41
7. CDP-DG(10:0/18:1(9Z)) + Glycerol 3-phosphate => Cytidine monophosphate + PGP(16:0/16:0) + Hydrogen Ion; catalysed by CDP-diacylglycerol--glycerol-3-phosphate 3-phosphatidyltransferase (PGS1); EC 2.7.8.5
8. Water + PGP(16:0/16:0) => PG(16:0/16:0) + Phosphate; catalysed by Phosphatidylglycerophosphatase GEP4, mitochondrial (GEP4); EC 3.1.3.27
9. PG(16:0/16:0) + CDP-DG(18:1(11Z)/18:1(9Z)) => Cytidine monophosphate + Hydrogen Ion + CL(10:0/18:1(9Z)/18:1(11Z)/18:1(9Z)); catalysed by Cardiolipin synthase (CMP-forming) (CRD1); EC 2.7.8.41
10. CL(10:0/18:1(9Z)/18:1(11Z)/18:1(9Z)) => CL(10:0/18:1(9Z)/18:1(11Z)/18:1(9Z)) (the change is not specified)
11. CL(10:0/18:1(9Z)/18:1(11Z)/18:1(9Z)) => 1-MLCL(0:0/16:0/16:0/16:0); catalysed by lipase Cldp1 (CENPK1137D_3078)
12. 1-MLCL(0:0/16:0/16:0/16:0) => 2-MLCL(16:0/16:0/16:0/0:0)
13. 2-MLCL(16:0/16:0/16:0/0:0) => 2-MLCL(16:0/16:0/16:0/0:0) (the change is not specified)
14. 2-MLCL(16:0/16:0/16:0/0:0) => CL(10:0/18:1(9Z)/18:1(11Z)/18:1(9Z)); catalysed by transacylase Taz1p (CENPK1137D_1833)

Proteins
Glycerol-3-phosphate O-acyltransferase 2 (GPT2, P36148); Glycerol-3-phosphate O-acyltransferase 1 (SCT1, P32784); acyl-CoA:lyso-phospholipid acyltransferase (ALE1, Q08548); Probable 1-acyl-sn-glycerol-3-phosphate acyltransferase (SLC1, P33333); Lipase 4 (TGL4, P36165); Lysophosphatidic acid:oleoyl-CoA acyltransferase 1 (LOA1, Q06508); Lipase 5 (TGL5, Q12043); CDP-diacylglycerol--glycerol-3-phosphate 3-phosphatidyltransferase (PGS1, P25578); Phosphatidate cytidylyltransferase, mitochondrial (TAM41, P53230); Phosphatidylglycerophosphatase GEP4, mitochondrial (GEP4, P38812); Protein UPS1, mitochondrial (UPS1, Q05776); Mitochondrial distribution and morphology protein 34 (MDM34, P53083); Phosphatidate cytidylyltransferase (CDS1, P38221); Mitochondrial distribution and morphology protein 35 (MDM35, O60200); Maintenance of mitochondrial morphology protein 1 (MMM1, P41800); Mitochondrial distribution and morphology protein 10 (MDM10, P18409); Mitochondrial distribution and morphology protein 12 (MDM12, Q92328); Cardiolipin synthase (CMP-forming) (CRD1, Q07560); lipase Cldp1 (CENPK1137D_3078, N1P9W4); transacylase Taz1p (CENPK1137D_1833, N1NWI7)

Metabolites
(2E)-Hexadecenoyl-CoA; 1-MLCL(0:0/16:0/16:0/16:0); 1-palmitoylglycerol 3-phosphate; 2-MLCL(16:0/16:0/16:0/0:0); CDP-DG(10:0/18:1(9Z)); CDP-DG(18:1(11Z)/18:1(9Z)); CL(10:0/18:1(9Z)/18:1(11Z)/18:1(9Z)); Coenzyme A; Cytidine monophosphate; Cytidine triphosphate; Glycerol 3-phosphate; Glycerone phosphate; Hydrogen Ion; NADP; NADPH; PA(10:0/18:1(9Z)); PG(16:0/16:0); PGP(16:0/16:0); Palmityl-CoA; Phosphate; Pyrophosphate; Water

Summary
The biosynthesis of cardiolipin (CL) begins in the endoplasmic reticulum. Glycerone phosphate interacts with an NADPH resulting in the release of NADP and glycerol 3-phosphate. Glycerol 3-phosphate reacts with glycerol-3-phosphate O-acyltransferase resulting in the release of 1-acyl-sn-glycerol 3-phosphate (lysophosphatidic acid or LysoPA). The resulting compound reacts with an acyl-CoA via lysophosphatidate acyltransferase, resulting in the release of a phosphatidic acid (PA or 1,2-diacyl-sn-glycerol 3-phosphate). Phosphatidic acid is transported to the mitochondrial outer membrane. Once in, it gets transported into the mitochondrial inner membrane. The phosphatidic acid reacts with cytidine triphosphate through a phosphatidate cytidyltransferase resulting in the release of a CDP-diacylglycerol (CDP-DG). The resulting compound reacts with a glycerol 3-phosphate through a CDP-diacylglycerol-glycerol-3-phosphate 3-phosphatidyltransferase resulting in the release of cytidine monophosphate and phosphatidylglycerophosphate (PGP). PGP reacts with phosphatidylglycerophosphatase GEP4 resulting in the release of phosphatidylglycerol (PG). PG reacts with a CDP-DG through a cardiolipin synthase resulting in the release of CL and cytidine monophosphate. Cardiolipin remodelling begins with the removal of an acyl chain to form 1-monolysocardiolipin (1-MLCL) via the lipase Cld1p. This is followed by the enzyme Taz1p transferring an acyl chain from a phospholipid (e.g. phosphatidylcholine) to reform cardiolipin.

References
PMID 8196651, PMID 7961476, PMID 15210723, PMID 7476212, PMID 8789261, PMID 9169874, PMID 11544256, PMID 8196765, PMID 24374639, PMID 7608137, PMID 1332308, PMID 8972579, PMID 8203164

Pathway: Cardiolipin Biosynthesis CL(10:0/18:1(9Z)/18:1(11Z)/18:1(9Z)) (SMP0004953, PW005751)